Path2Models BMID000000141854: Synthesis and degradation of ketone bodies
Organism: Bacillus anthracis (strain A0248)
3 reactions and 5 genes.
The model assigns no subsystems; reactions are grouped by the KEGG pathway of their KEGG reaction, so a group may be only a fragment of its pathway. Arrows are two-way because the pipeline did not curate directions.

1. Acetyl-CoA:acetyl-CoA C-acetyltransferase, EC 2.3.1.16, 2.3.1.9
   CoA + acetoacetyl-CoA(4-) ⇌ 2 acetyl-CoA(4-)  (intracellular)
   Genes: BAA_3715 or BAA_4262 or BAA_5614

2. (S)-3-hydroxy-3-methylglutaryl-CoA acetoacetate-lyase (acetyl-CoA-forming), EC 4.1.3.4
   acetoacetate + acetyl-CoA(4-) ⇌ (3S)-3-hydroxy-3-methylglutaryl-CoA(5-)  (intracellular)
   Genes: BAA_2609

3. (R)-3-Hydroxybutanoate:NAD+ oxidoreductase, EC 1.1.1.30
   (R)-3-hydroxybutanoate + NAD(+) ⇌ H(+) + NADH(2-) + acetoacetate  (intracellular)
   Genes: BAA_4270

Genes: BAA_3715, BAA_4262, BAA_5614, BAA_2609, BAA_4270